One subsystem of AGORA2 Alistipes sp AL 1, a genome-scale metabolic model of Alistipes sp AL 1, version 2.01: 5 reactions and 10 genes.

1. Acetoacetyl Coenzyme A:Acetate Coa-Transferase, EC 6.2.1.16
   Acetoacetate + ATP + CoA => Acetoacetyl-CoA + AMP + Diphosphate  (cytosol)
   Genes: unknown gene and (TA91_RS10775 or TA91_RS06460 or TA91_RS12320)
   Rhea 16120; KEGG R01357; MetaNetX MNXR95136

2. Methylmalonyl-CoA mutase, EC 5.4.99.2
   Succinyl-CoA <=> (R)-methylmalonyl-CoA(5-)  (cytosol)
   Genes: TA91_RS13030 or TA91_RS13035
   MetaNetX MNXR3604

3. methylmalonyl-CoA epimerase, EC 5.1.99.1
   (R)-methylmalonyl-CoA(5-) <=> (S)-methylmalonyl-CoA(5-)  (cytosol)
   Genes: TA91_RS01470
   MetaNetX MNXR83385

4. 2-Oxobutanoate formate lyase, EC 2.3.1.54
   2-Oxobutanoate + CoA => Formate + Propanoyl-CoA  (cytosol)
   Genes: TA91_RS00125 or TA91_RS01980 or TA91_RS08850
   MetaNetX MNXR3938

5. Propionate kinase, EC 2.7.2.1
   ADP + Propanoyl phosphate <=> ATP + Propionate  (cytosol)
   Genes: TA91_RS05995
   MetaNetX MNXR4375

Subsystem: Propanoate metabolism